# Galactose metabolism - Zymomonas mobilis subsp. mobilis ZM4
KEGG pathway zmo00052
Organism: Zymomonas mobilis subsp. mobilis ZM4 (Prokaryotes > Bacteria > Alphaproteobacteria > Zymomonas)
Genes are placed on KEGG's reference pathway by orthology. The organism may not use every step.
Class: Metabolism > Carbohydrate metabolism

## Reactions
  D-Galactose <=> alpha-D-Galactose (R10619, EC 5.1.3.3). Catalysed by aldose 1-epimerase: ZMO0889.
  D-Galactonate => 2-Dehydro-3-deoxy-D-galactonate. D-Galactonate <=> 2-Dehydro-3-deoxy-D-galactonate + H2O (R03033, EC 4.2.1.6). Catalysed by galactonate dehydratase: ZMO1264.
  alpha-D-Glucose <=> alpha-D-Glucose 6-phosphate. ATP + alpha-D-Glucose <=> ADP + alpha-D-Glucose 6-phosphate (R01786, EC 2.7.1.2). Catalysed by glucokinase: ZMO0369.
  Sucrose => D-Glucose + D-Fructose. Sucrose + H2O <=> D-Fructose + D-Glucose (R00801, EC 3.2.1.26). Catalysed by beta-fructofuranosidase: ZMO0942.
  Raffinose => Melibiose. Raffinose + H2O <=> Melibiose + D-Fructose (R02410, EC 3.2.1.26). Catalysed by beta-fructofuranosidase: ZMO0942.
  Stachyose => D-Gal alpha 1->6D-Gal alpha 1->6D-Glucose. Stachyose + H2O <=> D-Gal alpha 1->6D-Gal alpha 1->6D-Glucose + D-Fructose (R03635, EC 3.2.1.26). Catalysed by beta-fructofuranosidase: ZMO0942.
  D-Glucose 1-phosphate <=> UDP-glucose. UTP + D-Glucose 1-phosphate <=> Diphosphate + UDP-glucose (R00289, EC 2.7.7.9). Catalysed by UTP--glucose-1-phosphate uridylyltransferase: ZMO1767.
